KBase model GCF_001457475.1: D-Glutamine and D-glutamate metabolism
Organism: Achromobacter xylosoxidans
3 reactions and 3 genes.
The model file names no subsystems; reactions are grouped by the subsystem or pathway that their identifiers have in BiGG, VMH, KEGG or MetaCyc, so a group may be only a fragment of its pathway.

reaction | equation | compartment | EC | gene rule | PMID
rxn02286_c0: UDP-N-acetylmuramate:L-alanine ligase (ADP-forming) | ATP + L-Alanine + UDP-MurNAc -> ADP + Phosphate + H+ + UDP-N-acetylmuramoyl-L-alanine | cytosol | 6.3.2.8 | AT699_RS04020 | -
rxn02008_c0: UDP-N-acetylmuramoyl-L-alanine:D-glutamate ligase(ADP-forming) | ATP + D-Glutamate + UDP-N-acetylmuramoyl-L-alanine -> ADP + Phosphate + H+ + UDP-N-acetylmuramoyl-L-alanyl-D-glutamate | cytosol | 6.3.2.9 | AT699_RS04005 | -
rxn00193_c0: glutamate racemase | L-Glutamate <-> D-Glutamate | cytosol | 5.1.1.3 | AT699_RS24875 | -

Genes: AT699_RS04020, AT699_RS04005, AT699_RS24875